Fatty acid synthesis in Enterococcus faecalis B2685
Subsystem of AGORA2 Enterococcus faecalis B2685, a genome-scale metabolic model of Enterococcus faecalis B2685, version 2.01. It holds 109 reactions and 6 genes.

reaction | equation | compartment | EC | gene rule | PMID
3OAS2M3: 2-methylpropionyl-ACPmalonyl-[acyl-carrier-protein] C-acyltransferase (decarboxylating) | 2-methylpropionyl-ACP,isobutyryl-ACP + H+ + Malonyl-[acyl-carrier protein] -> 4-methyl-3-oxo-pentanoyl-ACP + acyl carrier protein + CO2 | cytosol | 2.3.1.41 | SOI_RS18245 and (SOI_RS18220 or SOI_RS05610) | -
3OAR4M5: 4-methyl-3-oxo-pentanoyl-ACPNADP+ oxidoreductase | 4-methyl-3-oxo-pentanoyl-ACP + H+ + NADPH <-> 4-methyl-3-hydroxy-pentanoyl-ACP + NADP+ | cytosol | 1.1.1.100 | SOI_RS18225 | -
3OAS3M4: 3-methylbutanoyl-ACPmalonyl-[acyl-carrier-protein] C-acyltransferase (decarboxylating) | 3-methylbutanoyl-ACP,isovaleryl-ACP + H+ + Malonyl-[acyl-carrier protein] -> 5-methyl-3-oxo-hexanoyl-ACP + acyl carrier protein + CO2 | cytosol | 2.3.1.41 | (SOI_RS05610 or SOI_RS18220) and SOI_RS18245 | -
3OAR5M6: 5-methyl-3-oxo-hexanoyl-ACPNADP+ oxidoreductase | 5-methyl-3-oxo-hexanoyl-ACP + H+ + NADPH <-> 5-methyl-3-hydroxy-hexanoyl-ACP + NADP+ | cytosol | 1.1.1.100 | SOI_RS18225 | -
3HAD5M6: 5-methyl-3-hydroxy-hexanoyl-ACP hydro-lyase | 5-methyl-3-hydroxy-hexanoyl-ACP -> 5-methyl-trans-hex-2-enoyl-ACP + H2O | cytosol | 4.2.1.59 | - | -
EAR5M6x: 5-methyl-trans-hex-2-enoyl-ACPNAD+ oxidoreductase (A-specific) | 5-methyl-trans-hex-2-enoyl-ACP + H+ + NADH -> 5-methyl-hexanoyl-ACP + NAD+ | cytosol | 1.3.1.9 | SOI_RS05605 | -
3OAS5M6: 5-methyl-hexanoyl-ACPmalonyl-[acyl-carrier-protein] C-acyltransferase (decarboxylating) | 5-methyl-hexanoyl-ACP + H+ + Malonyl-[acyl-carrier protein] -> 7-methyl-3-oxo-octanoyl-ACP + acyl carrier protein + CO2 | cytosol | 2.3.1.41 | (SOI_RS18220 or SOI_RS05610) and SOI_RS18245 | -
3OAR7M8: 7-methyl-3-oxo-octanoyl-ACPNADP+ oxidoreductase | 7-methyl-3-oxo-octanoyl-ACP + H+ + NADPH <-> 7-methyl-3-hydroxy-octanoyl-ACP + NADP+ | cytosol | 1.1.1.100 | SOI_RS18225 | -
3HAD7M8: 7-methyl-3-hydroxy-octanoyl-ACP hydro-lyase | 7-methyl-3-hydroxy-octanoyl-ACP -> 7-methyl-trans-oct-2-enoyl-ACP + H2O | cytosol | 4.2.1.59 | - | -
EAR7M8x: 7-methyl-trans-oct-2-enoyl-ACPNAD+ oxidoreductase (A-specific) | 7-methyl-trans-oct-2-enoyl-ACP + H+ + NADH -> 7-methyl-octanoyl-ACP + NAD+ | cytosol | 1.3.1.9 | SOI_RS05605 | -
3OAS7M8: 7-methyl-octanoyl-ACPmalonyl-[acyl-carrier-protein] C-acyltransferase (decarboxylating) | 7-methyl-octanoyl-ACP + H+ + Malonyl-[acyl-carrier protein] -> 9-methyl-3-oxo-decanoyl-ACP + acyl carrier protein + CO2 | cytosol | 2.3.1.41 | (SOI_RS18220 or SOI_RS05610) and SOI_RS18245 | -
3OAR9M10: 9-methyl-3-oxo-decanoyl-ACPNADP+ oxidoreductase | 9-methyl-3-oxo-decanoyl-ACP + H+ + NADPH <-> 9-methyl-3-hydroxy-decanoyl-ACP + NADP+ | cytosol | 1.1.1.100 | SOI_RS18225 | -
3HAD9M10: 9-methyl-3-hydroxy-decanoyl-ACP hydro-lyase | 9-methyl-3-hydroxy-decanoyl-ACP -> 9-methyl-trans-dec-2-enoyl-ACP + H2O | cytosol | 4.2.1.59 | - | -
EAR9M10x: 9-methyl-trans-dec-2-enoyl-ACPNAD+ oxidoreductase (A-specific) | 9-methyl-trans-dec-2-enoyl-ACP + H+ + NADH -> 9-methyl-decanoyl-ACP + NAD+ | cytosol | 1.3.1.9 | SOI_RS05605 | -
3OAS9M10: 9-methyl-decanoyl-ACPmalonyl-[acyl-carrier-protein] C-acyltransferase (decarboxylating) | 9-methyl-decanoyl-ACP + H+ + Malonyl-[acyl-carrier protein] -> 11-methyl-3-oxo-dodecanoyl-ACP + acyl carrier protein + CO2 | cytosol | 2.3.1.41 | SOI_RS18245 and (SOI_RS18220 or SOI_RS05610) | -
3OAR11M12: 11-methyl-3-oxo-dodecanoyl-ACPNADP+ oxidoreductase | 11-methyl-3-oxo-dodecanoyl-ACP + H+ + NADPH <-> 11-methyl-3-hydroxy-dodecanoyl-ACP + NADP+ | cytosol | 1.1.1.100 | SOI_RS18225 | -
3HAD11M12: 11-methyl-3-hydroxy-dodecanoyl-ACP hydro-lyase | 11-methyl-3-hydroxy-dodecanoyl-ACP -> 11-methyl-trans-dodec-2-enoyl-ACP + H2O | cytosol | 4.2.1.59 | - | -
EAR11M12x: 11-methyl-trans-dodec-2-enoyl-ACPNAD+ oxidoreductase (A-specific) | 11-methyl-trans-dodec-2-enoyl-ACP + H+ + NADH -> 11-methyl-dodecanoyl-ACP + NAD+ | cytosol | 1.3.1.9 | SOI_RS05605 | -
3OAS11M12: 11-methyl-dodecanoyl-ACPmalonyl-[acyl-carrier-protein] C-acyltransferase (decarboxylating) | 11-methyl-dodecanoyl-ACP + H+ + Malonyl-[acyl-carrier protein] -> 13-methyl-3-oxo-tetra-decanoyl-ACP + acyl carrier protein + CO2 | cytosol | 2.3.1.41 | (SOI_RS18220 or SOI_RS05610) and SOI_RS18245 | -
3OAR13M14: 13-methyl-3-oxo-tetra-decanoyl-ACPNADP+ oxidoreductase | 13-methyl-3-oxo-tetra-decanoyl-ACP + H+ + NADPH <-> 13-methyl-3-hydroxy-tetra-decanoyl-ACP + NADP+ | cytosol | 1.1.1.100 | SOI_RS18225 | -
3HAD13M14: 13-methyl-3-hydroxy-tetra-decanoyl-ACP hydro-lyase | 13-methyl-3-hydroxy-tetra-decanoyl-ACP -> 13-methyl-trans-tetra-dec-2-enoyl-ACP + H2O | cytosol | 4.2.1.59 | - | -
EAR13M14x: 13-methyl-trans-tetra-dec-2-enoyl-ACPNAD+ oxidoreductase (A-specific) | 13-methyl-trans-tetra-dec-2-enoyl-ACP + H+ + NADH -> 13-methyl-tetra-decanoyl-ACP + NAD+ | cytosol | 1.3.1.9 | SOI_RS05605 | -
3OAS13M14: 13-methyl-tetra-decanoyl-ACPmalonyl-[acyl-carrier-protein] C-acyltransferase (decarboxylating) | 13-methyl-tetra-decanoyl-ACP + H+ + Malonyl-[acyl-carrier protein] -> 15-methyl-3-oxo-hexa-decanoyl-ACP + acyl carrier protein + CO2 | cytosol | 2.3.1.41 | (SOI_RS18220 or SOI_RS05610) and SOI_RS18245 | -
3OAR15M16: 15-methyl-3-oxo-hexa-decanoyl-ACPNADP+ oxidoreductase | 15-methyl-3-oxo-hexa-decanoyl-ACP + H+ + NADPH <-> 15-methyl-3-hydroxy-hexa-decanoyl-ACP + NADP+ | cytosol | 1.1.1.100 | SOI_RS18225 | -
3HAD15M16: 15-methyl-3-hydroxy-hexa-decanoyl-ACP hydro-lyase | 15-methyl-3-hydroxy-hexa-decanoyl-ACP -> 15-methyl-trans-hexa-dec-2-enoyl-ACP + H2O | cytosol | 4.2.1.59 | - | -
EAR15M16x: 15-methyl-trans-hexa-dec-2-enoyl-ACPNAD+ oxidoreductase (A-specific) | 15-methyl-trans-hexa-dec-2-enoyl-ACP + H+ + NADH -> 15-methyl-hexa-decanoyl-ACP + NAD+ | cytosol | 1.3.1.9 | SOI_RS05605 | -
3OAS4M3O6: 4-methyl-3-oxo-hexanoyl-ACPmalonyl-[acyl-carrier-protein] C-acyltransferase (decarboxylating) | 2-methylbutanoyl-ACP,2-methylbutyryl-ACP + H+ + Malonyl-[acyl-carrier protein] -> 4-methyl-3-oxo-hexanoyl-ACP + acyl carrier protein + CO2 | cytosol | 2.3.1.41 | (SOI_RS18220 or SOI_RS05610) and SOI_RS18245 | -
3OAR4M6: 4-methyl-3-oxo-hexanoyl-ACPNADP+ oxidoreductase | 4-methyl-3-oxo-hexanoyl-ACP + H+ + NADPH <-> 4-methyl-3-hydroxy-hexanoyl-ACP + NADP+ | cytosol | 1.1.1.100 | SOI_RS18225 | -
3HAD4M6: 4-methyl-3-hydroxy-hexanoyl-ACP hydro-lyase | 4-methyl-3-hydroxy-hexanoyl-ACP -> 4-methyl-trans-hex-2-enoyl-ACP + H2O | cytosol | 4.2.1.59 | - | -
EAR4M6x: 4-methyl-trans-hex-2-enoyl-ACPNAD+ oxidoreductase (A-specific) | 4-methyl-trans-hex-2-enoyl-ACP + H+ + NADH -> 4-methyl-hexanoyl-ACP + NAD+ | cytosol | 1.3.1.9 | SOI_RS05605 | -
3OAS4M6: 4-methyl-hexanoyl-ACPmalonyl-[acyl-carrier-protein] C-acyltransferase (decarboxylating) | 4-methyl-hexanoyl-ACP + H+ + Malonyl-[acyl-carrier protein] -> 6-methyl-3-oxo-octanoyl-ACP + acyl carrier protein + CO2 | cytosol | 2.3.1.41 | SOI_RS18245 and (SOI_RS05610 or SOI_RS18220) | -
3OAR6M8: 6-methyl-3-oxo-octanoyl-ACPNADP+ oxidoreductase | 6-methyl-3-oxo-octanoyl-ACP + H+ + NADPH <-> 6-methyl-3-hydroxy-octanoyl-ACP + NADP+ | cytosol | 1.1.1.100 | SOI_RS18225 | -
3HAD6M8: 6-methyl-3-hydroxy-octanoyl-ACP hydro-lyase | 6-methyl-3-hydroxy-octanoyl-ACP -> 6-methyl-trans-oct-2-enoyl-ACP + H2O | cytosol | 4.2.1.59 | - | -
EAR6M8x: 6-methyl-trans-oct-2-enoyl-ACPNAD+ oxidoreductase (A-specific) | 6-methyl-trans-oct-2-enoyl-ACP + H+ + NADH -> 6-methyl-octanoyl-ACP + NAD+ | cytosol | 1.3.1.9 | SOI_RS05605 | -
3OAS6M8: 6-methyl-octanoyl-ACPmalonyl-[acyl-carrier-protein] C-acyltransferase (decarboxylating) | 6-methyl-octanoyl-ACP + H+ + Malonyl-[acyl-carrier protein] -> 8-methyl-3-oxo-decanoyl-ACP + acyl carrier protein + CO2 | cytosol | 2.3.1.41 | SOI_RS18245 and (SOI_RS05610 or SOI_RS18220) | -
3OAR8M10: 8-methyl-3-oxo-decanoyl-ACPNADP+ oxidoreductase | 8-methyl-3-oxo-decanoyl-ACP + H+ + NADPH <-> 8-methyl-3-hydroxy-decanoyl-ACP + NADP+ | cytosol | 1.1.1.100 | SOI_RS18225 | -
3HAD8M10: 8-methyl-3-hydroxy-decanoyl-ACP hydro-lyase | 8-methyl-3-hydroxy-decanoyl-ACP -> 8-methyl-trans-dec-2-enoyl-ACP + H2O | cytosol | 4.2.1.59 | - | -
EAR8M10x: 8-methyl-trans-dec-2-enoyl-ACPNAD+ oxidoreductase (A-specific) | 8-methyl-trans-dec-2-enoyl-ACP + H+ + NADH -> 8-methyl-decanoyl-ACP + NAD+ | cytosol | 1.3.1.9 | SOI_RS05605 | -
3OAS8M10: 8-methyl-decanoyl-ACPmalonyl-[acyl-carrier-protein] C-acyltransferase (decarboxylating) | 8-methyl-decanoyl-ACP + H+ + Malonyl-[acyl-carrier protein] -> 10-methyl-3-oxo-dodecanoyl-ACP + acyl carrier protein + CO2 | cytosol | 2.3.1.41 | SOI_RS18245 and (SOI_RS05610 or SOI_RS18220) | -
3OAR10M12: 10-methyl-3-oxo-dodecanoyl-ACPNADP+ oxidoreductase | 10-methyl-3-oxo-dodecanoyl-ACP + H+ + NADPH <-> 10-methyl-3-hydroxy-dodecanoyl-ACP + NADP+ | cytosol | 1.1.1.100 | SOI_RS18225 | -
3HAD10M12: 10-methyl-3-hydroxy-dodecanoyl-ACP hydro-lyase | 10-methyl-3-hydroxy-dodecanoyl-ACP -> 10-methyl-trans-dodec-2-enoyl-ACP + H2O | cytosol | 4.2.1.59 | - | -
EAR10M12x: 10-methyl-trans-dodec-2-enoyl-ACPNAD+ oxidoreductase (A-specific) | 10-methyl-trans-dodec-2-enoyl-ACP + H+ + NADH -> 10-methyl-dodecanoyl-ACP + NAD+ | cytosol | 1.3.1.9 | SOI_RS05605 | -
3OAS10M12: 10-methyl-dodecanoyl-ACPmalonyl-[acyl-carrier-protein] C-acyltransferase (decarboxylating) | 10-methyl-dodecanoyl-ACP + H+ + Malonyl-[acyl-carrier protein] -> 12-methyl-3-oxo-tetra-decanoyl-ACP + acyl carrier protein + CO2 | cytosol | 2.3.1.41 | SOI_RS18245 and (SOI_RS05610 or SOI_RS18220) | -
3OAR12M14: 12-methyl-3-oxo-tetra-decanoyl-ACPNADP+ oxidoreductase | 12-methyl-3-oxo-tetra-decanoyl-ACP + H+ + NADPH <-> 12-methyl-3-hydroxy-tetra-decanoyl-ACP + NADP+ | cytosol | 1.1.1.100 | SOI_RS18225 | -
3HAD12M14: 12-methyl-3-hydroxy-tetra-decanoyl-ACP hydro-lyase | 12-methyl-3-hydroxy-tetra-decanoyl-ACP -> 12-methyl-trans-tetra-dec-2-enoyl-ACP + H2O | cytosol | 4.2.1.59 | - | -
EAR12M14x: 12-methyl-trans-tetra-dec-2-enoyl-ACPNAD+ oxidoreductase (A-specific) | 12-methyl-trans-tetra-dec-2-enoyl-ACP + H+ + NADH -> 12-methyl-tetra-decanoyl-ACP + NAD+ | cytosol | 1.3.1.9 | SOI_RS05605 | -
3OAS12M14: 12-methyl-tetra-decanoyl-ACPmalonyl-[acyl-carrier-protein] C-acyltransferase (decarboxylating) | 12-methyl-tetra-decanoyl-ACP + H+ + Malonyl-[acyl-carrier protein] -> 14-methyl-3-oxo-hexa-decanoyl-ACP + acyl carrier protein + CO2 | cytosol | 2.3.1.41 | (SOI_RS18220 or SOI_RS05610) and SOI_RS18245 | -
3OAR14M16: 14-methyl-3-oxo-hexa-decanoyl-ACPNADP+ oxidoreductase | 14-methyl-3-oxo-hexa-decanoyl-ACP + H+ + NADPH <-> 14-methyl-3-hydroxy-hexa-decanoyl-ACP + NADP+ | cytosol | 1.1.1.100 | SOI_RS18225 | -
3HAD14M16: 14-methyl-3-hydroxy-hexa-decanoyl-ACP hydro-lyase | 14-methyl-3-hydroxy-hexa-decanoyl-ACP -> 14-methyl-trans-hexa-dec-2-enoyl-ACP + H2O | cytosol | 4.2.1.59 | - | -
EAR14M16x: 14-methyl-trans-hexa-dec-2-enoyl-ACPNAD+ oxidoreductase (A-specific) | 14-methyl-trans-hexa-dec-2-enoyl-ACP + H+ + NADH -> 14-methyl-hexa-decanoyl-ACP + NAD+ | cytosol | 1.3.1.9 | SOI_RS05605 | -
EAR10M11x: 10-methyl-trans-undec-2-enoyl-ACPNAD+ oxidoreductase (A-specific) | 10-methyl-trans-undec-2-enoyl-ACP + H+ + NADH -> 10-methyl-undecanoyl-ACP + NAD+ | cytosol | 1.3.1.9 | SOI_RS05605 | -
3OAS10M11: 10-methyl-undecanoyl-ACPmalonyl-[acyl-carrier-protein] C-acyltransferase (decarboxylating) | 10-methyl-undecanoyl-ACP + H+ + Malonyl-[acyl-carrier protein] -> 12-methyl-3-oxo-tridecanoyl-ACP + acyl carrier protein + CO2 | cytosol | 2.3.1.41 | (SOI_RS05610 or SOI_RS18220) and SOI_RS18245 | -
3OAR12M13: 12-methyl-3-oxo-tridecanoyl-ACPNADP+ oxidoreductase | 12-methyl-3-oxo-tridecanoyl-ACP + H+ + NADPH <-> 12-methyl-3-hydroxy-tridecanoyl-ACP + NADP+ | cytosol | 1.1.1.100 | SOI_RS18225 | -
EAR12M13x: 12-methyl-trans-tridec-2-enoyl-ACPNAD+ oxidoreductase (A-specific) | 12-methyl-trans-tridec-2-enoyl-ACP + H+ + NADH -> 12-methyl-tridecanoyl-ACP + NAD+ | cytosol | 1.3.1.9 | SOI_RS05605 | -
3OAS12M13: 12-methyl-tridecanoyl-ACPmalonyl-[acyl-carrier-protein] C-acyltransferase (decarboxylating) | 12-methyl-tridecanoyl-ACP + H+ + Malonyl-[acyl-carrier protein] -> 14-methyl-3-oxo-pentadecanoyl-ACP + acyl carrier protein + CO2 | cytosol | 2.3.1.41 | (SOI_RS18220 or SOI_RS05610) and SOI_RS18245 | -
3OAR14M15: 14-methyl-3-oxo-pentadecanoyl-ACPNADP+ oxidoreductase | 14-methyl-3-oxo-pentadecanoyl-ACP + H+ + NADPH <-> 14-methyl-3-hydroxy-pentadecanoyl-ACP + NADP+ | cytosol | 1.1.1.100 | SOI_RS18225 | -
EAR14M15x: 14-methyl-trans-pentadec-2-enoyl-ACPNAD+ oxidoreductase (A-specific) | 14-methyl-trans-pentadec-2-enoyl-ACP + H+ + NADH -> 14-methyl-pentadecanoyl-ACP + NAD+ | cytosol | 1.3.1.9 | SOI_RS05605 | -
EAR4M5x: 4-methyl-trans-pent-2-enoyl-ACPNAD+ oxidoreductase (A-specific) | 4-methyl-trans-pent-2-enoyl-ACP + H+ + NADH -> 4-methyl-pentanoyl-ACP + NAD+ | cytosol | 1.3.1.9 | SOI_RS05605 | -
3OAS4M5: 4-methyl-pentanoyl-ACPmalonyl-[acyl-carrier-protein] C-acyltransferase (decarboxylating) | 4-methyl-pentanoyl-ACP + H+ + Malonyl-[acyl-carrier protein] -> 6-methyl-3-oxo-heptanoyl-ACP + acyl carrier protein + CO2 | cytosol | 2.3.1.41 | SOI_RS18245 and (SOI_RS05610 or SOI_RS18220) | -
3OAR6M7: 6-methyl-3-oxo-heptanoyl-ACPNADP+ oxidoreductase | 6-methyl-3-oxo-heptanoyl-ACP + H+ + NADPH <-> 6-methyl-3-hydroxy-heptanoyl-ACP + NADP+ | cytosol | 1.1.1.100 | SOI_RS18225 | -
EAR6M7x: 6-methyl-trans-hept-2-enoyl-ACPNAD+ oxidoreductase (A-specific) | 6-methyl-trans-hept-2-enoyl-ACP + H+ + NADH -> 6-methyl-heptanoyl-ACP + NAD+ | cytosol | 1.3.1.9 | SOI_RS05605 | -
3OAS6M7: 6-methyl-heptanoyl-ACPmalonyl-[acyl-carrier-protein] C-acyltransferase (decarboxylating) | 6-methyl-heptanoyl-ACP + H+ + Malonyl-[acyl-carrier protein] -> 8-methyl-3-oxo-nonanoyl-ACP + acyl carrier protein + CO2 | cytosol | 2.3.1.41 | (SOI_RS05610 or SOI_RS18220) and SOI_RS18245 | -
3OAR8M9: 8-methyl-3-oxo-nonanoyl-ACPNADP+ oxidoreductase | 8-methyl-3-oxo-nonanoyl-ACP + H+ + NADPH <-> 8-methyl-3-hydroxy-nonanoyl-ACP + NADP+ | cytosol | 1.1.1.100 | SOI_RS18225 | -
EAR8M9x: 8-methyl-trans-non-2-enoyl-ACPNAD+ oxidoreductase (A-specific) | 8-methyl-trans-non-2-enoyl-ACP + H+ + NADH -> 8-methyl-nonanoyl-ACP + NAD+ | cytosol | 1.3.1.9 | SOI_RS05605 | -
3OAS8M9: 8-methyl-nonanoyl-ACPmalonyl-[acyl-carrier-protein] C-acyltransferase (decarboxylating) | 8-methyl-nonanoyl-ACP + H+ + Malonyl-[acyl-carrier protein] -> 10-methyl-3-oxo-undecanoyl-ACP + acyl carrier protein + CO2 | cytosol | 2.3.1.41 | (SOI_RS05610 or SOI_RS18220) and SOI_RS18245 | -
3OAR10M11: 10-methyl-3-oxo-undecanoyl-ACPNADP+ oxidoreductase | 10-methyl-3-oxo-undecanoyl-ACP + H+ + NADPH <-> 10-methyl-3-hydroxy-undecanoyl-ACP + NADP+ | cytosol | 1.1.1.100 | SOI_RS18225 | -
FACOAL140i: Fatty-Acid- Coenzyme A Ligase (Tetradecanoate) | ATP + CoA + tetradecanoate (n-C14:0) -> AMP + Diphosphate + Tetradecanoyl-CoA (n-C14:0CoA) | cytosol | 6.2.1.3 | SOI_RS06420 | -
FACOAL160i: C160 Fatty Acid Activation | ATP + CoA + Hexadecanoate (n-C16:0) -> AMP + Palmitoyl-CoA (n-C16:0CoA) + Diphosphate | cytosol | 6.2.1.3 | SOI_RS06420 | -
FACOAL161: Fatty-Acid- Coenzyme A Ligase (Hexadecenoate) | ATP + CoA + Hexadecenoate (n-C16:1) <-> AMP + Hexadecenoyl-CoA (n-C16:1CoA) + Diphosphate | cytosol | - | SOI_RS06420 | -
FACOAL180i: C180 Fatty Acid Activation | ATP + CoA + octadecanoate (n-C18:0) -> AMP + Diphosphate + Stearoyl-CoA (n-C18:0CoA) | cytosol | 6.2.1.3 | SOI_RS06420 | -
FACOAL181i: C181 Fatty Acid Activation | ATP + CoA + octadecenoate (n-C18:1) -> AMP + Octadecenoyl-CoA (n-C18:1CoA) + Diphosphate | cytosol | 6.2.1.3 | SOI_RS06420 | -
FACOALAI15: fatty-acid--CoA ligase (ANTEISO15) | ATP + CoA + Fatty acid (Anteiso-C15:0) <-> fa4coa,Anteiso-C15:0 CoA Anteisopentadecanoyl-CoA + AMP + Diphosphate | cytosol | 6.2.1.3 | SOI_RS06420 | -
FACOALAI17: fatty-acid--CoA ligase (ANTEISO17) | ATP + CoA + Fatty acid (Anteiso-C17:0) <-> fa12coa,Anteiso-C17:0 CoA Anteisoheptadecanoyl-CoA + AMP + Diphosphate | cytosol | 6.2.1.3 | SOI_RS06420 | -
FACOALI14: fatty-acid--CoA ligase (ISO14) | ATP + CoA + Fatty acid (Iso-C14:0) <-> AMP + fa1coa,Iso-C14:0 CoA Isotetradecanoyl-CoA + Diphosphate | cytosol | 6.2.1.3 | SOI_RS06420 | -
FACOALI15: fatty-acid--CoA ligase (ISO15) | ATP + CoA + Fatty acid (Iso-C15:0) <-> AMP + fa3coa,Iso-C15:0 CoA Isopentadecanoyl-CoA + Diphosphate | cytosol | 6.2.1.3 | SOI_RS06420 | -
FACOALI16: fatty-acid--CoA ligase (ISO16) | ATP + CoA + Fatty acid (iso-C16:0) <-> AMP + fa6coa,Iso-C16:0 CoA Isohexadecanoyl-CoA + Diphosphate | cytosol | 6.2.1.3 | SOI_RS06420 | -
FACOALI17: fatty-acid--CoA ligase (ISO17) | ATP + CoA + Fatty acid (Iso-C17:0) <-> AMP + fa11coa, Iso-C17:0 CoA Isoheptadecanoyl-CoA + Diphosphate | cytosol | 6.2.1.3 | SOI_RS06420 | -
KAS14: beta-ketoacyl-ACP synthase | Acetyl-ACP + H+ + Malonyl-[acyl-carrier protein] -> acyl carrier protein + Acetoacetyl-ACP + CO2 | cytosol | 2.3.1.41 | SOI_RS18245 and (SOI_RS05610 or SOI_RS18220) | -
3OAR40: 3-oxoacyl-[acyl-carrier-protein] reductase (n-C4:0) | Acetoacetyl-ACP + H+ + NADPH <-> (3R)-3-Hydroxyacyl-[acyl-carrier protein] + NADP+ | cytosol | 1.1.1.100 | SOI_RS18225 | -
3HAD40: 3-hydroxyacyl-[acyl-carrier-protein] dehydratase (n-C4:0) | (3R)-3-Hydroxyacyl-[acyl-carrier protein] -> But-2-enoyl-[acyl-carrier protein] + H2O | cytosol | 4.2.1.59 | - | -
EAR40x: enoyl-[acyl-carrier-protein] reductase (NADH) (n-C4:0) | But-2-enoyl-[acyl-carrier protein] + H+ + NADH -> Butyryl-ACP (n-C4:0ACP) + NAD+ | cytosol | 1.3.1.9 | SOI_RS05605 | -
3OAS60: 3-oxoacyl-[acyl-carrier-protein] synthase (n-C6:0) | Butyryl-ACP (n-C4:0ACP) + H+ + Malonyl-[acyl-carrier protein] -> 3-Oxohexanoyl-[acyl-carrier protein] + acyl carrier protein + CO2 | cytosol | 2.3.1.41 | (SOI_RS18220 or SOI_RS05610) and SOI_RS18245 | -
3OAR60: 3-oxoacyl-[acyl-carrier-protein] reductase (n-C6:0) | 3-Oxohexanoyl-[acyl-carrier protein] + H+ + NADPH <-> (R)-3-Hydroxyhexanoyl-[acyl-carrier protein] + NADP+ | cytosol | 1.1.1.100 | SOI_RS18225 | -
3HAD60: 3-hydroxyacyl-[acyl-carrier-protein] dehydratase (n-C6:0) | (R)-3-Hydroxyhexanoyl-[acyl-carrier protein] -> H2O + trans-Hex-2-enoyl-[acyl-carrier protein] | cytosol | 4.2.1.59 | - | -
EAR60x: enoyl-[acyl-carrier-protein] reductase (NADH) (n-C6:0) | H+ + NADH + trans-Hex-2-enoyl-[acyl-carrier protein] -> Hexanoyl-ACP (n-C6:0ACP) + NAD+ | cytosol | 1.3.1.9 | SOI_RS05605 | -
3OAS80: 3-oxoacyl-[acyl-carrier-protein] synthase (n-C8:0) | H+ + Hexanoyl-ACP (n-C6:0ACP) + Malonyl-[acyl-carrier protein] -> 3-Oxooctanoyl-[acyl-carrier protein] + acyl carrier protein + CO2 | cytosol | 2.3.1.41 | SOI_RS18245 and (SOI_RS18220 or SOI_RS05610) | -
3OAR80: 3-oxoacyl-[acyl-carrier-protein] reductase (n-C8:0) | 3-Oxooctanoyl-[acyl-carrier protein] + H+ + NADPH <-> (R)-3-Hydroxyoctanoyl-[acyl-carrier protein] + NADP+ | cytosol | 1.1.1.100 | SOI_RS18225 | -
3HAD80: 3-hydroxyacyl-[acyl-carrier-protein] dehydratase (n-C8:0) | (R)-3-Hydroxyoctanoyl-[acyl-carrier protein] -> H2O + trans-Oct-2-enoyl-[acyl-carrier protein] | cytosol | 4.2.1.59 | - | -
EAR80x: enoyl-[acyl-carrier-protein] reductase (NADH) (n-C8:0) | H+ + NADH + trans-Oct-2-enoyl-[acyl-carrier protein] -> NAD+ + Octanoyl-ACP (n-C8:0ACP) | cytosol | 1.3.1.9 | SOI_RS05605 | -
3OAS100: 3-oxoacyl-[acyl-carrier-protein] synthase (n-C10:0) | H+ + Malonyl-[acyl-carrier protein] + Octanoyl-ACP (n-C8:0ACP) -> 3-Oxodecanoyl-[acyl-carrier protein] + acyl carrier protein + CO2 | cytosol | 2.3.1.41 | SOI_RS18245 and (SOI_RS18220 or SOI_RS05610) | -
3OAR100: 3-oxoacyl-[acyl-carrier-protein] reductase (n-C10:0) | 3-Oxodecanoyl-[acyl-carrier protein] + H+ + NADPH <-> (R)-3-Hydroxydecanoyl-[acyl-carrier protein] + NADP+ | cytosol | 1.1.1.100 | SOI_RS18225 | -
3HAD100: 3-hydroxyacyl-[acyl-carrier-protein] dehydratase (n-C10:0) | (R)-3-Hydroxydecanoyl-[acyl-carrier protein] -> H2O + trans-Dec-2-enoyl-[acyl-carrier protein] | cytosol | 4.2.1.59 | - | -
EAR100x: enoyl-[acyl-carrier-protein] reductase (NADH) (n-C10:0) | H+ + NADH + trans-Dec-2-enoyl-[acyl-carrier protein] -> Decanoyl-ACP (n-C10:0ACP) + NAD+ | cytosol | 1.3.1.9 | SOI_RS05605 | -
3OAS120: 3-oxoacyl-[acyl-carrier-protein] synthase (n-C12:0) | Decanoyl-ACP (n-C10:0ACP) + H+ + Malonyl-[acyl-carrier protein] -> 3-Oxododecanoyl-[acyl-carrier protein] + acyl carrier protein + CO2 | cytosol | 2.3.1.41 | (SOI_RS18220 or SOI_RS05610) and SOI_RS18245 | -
3OAR120: 3-oxoacyl-[acyl-carrier-protein] reductase (n-C12:0) | 3-Oxododecanoyl-[acyl-carrier protein] + H+ + NADPH <-> (R)-3-Hydroxydodecanoyl-[acyl-carrier protein] + NADP+ | cytosol | 1.1.1.100 | SOI_RS18225 | -
3HAD120: 3-hydroxyacyl-[acyl-carrier-protein] dehydratase (n-C12:0) | (R)-3-Hydroxydodecanoyl-[acyl-carrier protein] -> H2O + trans-Dodec-2-enoyl-[acyl-carrier protein] | cytosol | 4.2.1.59 | - | -
EAR120x: enoyl-[acyl-carrier-protein] reductase (NADH) (n-C12:0) | H+ + NADH + trans-Dodec-2-enoyl-[acyl-carrier protein] -> Dodecanoyl-ACP (n-C12:0ACP) + NAD+ | cytosol | 1.3.1.9 | SOI_RS05605 | -
3OAS140: 3-oxoacyl-[acyl-carrier-protein] synthase (n-C14:0) | Dodecanoyl-ACP (n-C12:0ACP) + H+ + Malonyl-[acyl-carrier protein] -> 3-Oxotetradecanoyl-[acyl-carrier protein] + acyl carrier protein + CO2 | cytosol | 2.3.1.41 | (SOI_RS05610 or SOI_RS18220) and SOI_RS18245 | -
3OAR140: 3-oxoacyl-[acyl-carrier-protein] reductase (n-C14:0) | 3-Oxotetradecanoyl-[acyl-carrier protein] + H+ + NADPH <-> (R)-3-Hydroxytetradecanoyl-[acyl-carrier protein] + NADP+ | cytosol | 1.1.1.100 | SOI_RS18225 | -
3HAD140: 3-hydroxyacyl-[acyl-carrier-protein] dehydratase (n-C14:0) | (R)-3-Hydroxytetradecanoyl-[acyl-carrier protein] -> H2O + trans-Tetradec-2-enoyl-[acyl-carrier protein] | cytosol | 4.2.1.59 | - | -
EAR140x: enoyl-[acyl-carrier-protein] reductase (NADH) (n-C14:0) | H+ + NADH + trans-Tetradec-2-enoyl-[acyl-carrier protein] -> Myristoyl-ACP (n-C14:0ACP) + NAD+ | cytosol | 1.3.1.9 | SOI_RS05605 | -
3OAS160: 3-oxoacyl-[acyl-carrier-protein] synthase (n-C16:0) | H+ + Malonyl-[acyl-carrier protein] + Myristoyl-ACP (n-C14:0ACP) -> 3-Oxohexadecanoyl-[acyl-carrier protein] + acyl carrier protein + CO2 | cytosol | 2.3.1.41 | SOI_RS18245 and (SOI_RS05610 or SOI_RS18220) | -
3OAR160: 3-oxoacyl-[acyl-carrier-protein] reductase (n-C16:0) | 3-Oxohexadecanoyl-[acyl-carrier protein] + H+ + NADPH <-> R-3-hydroxypalmitoyl-[acyl-carrier protein] + NADP+ | cytosol | 1.1.1.100 | SOI_RS18225 | -
3HAD160: 3-hydroxyacyl-[acyl-carrier-protein] dehydratase (n-C16:0) | R-3-hydroxypalmitoyl-[acyl-carrier protein] -> H2O + trans-Hexadec-2-enoyl-[acyl-carrier protein] | cytosol | 4.2.1.59 | - | -
EAR160x: enoyl-[acyl-carrier-protein] reductase (NADH) (n-C16:0) | H+ + NADH + trans-Hexadec-2-enoyl-[acyl-carrier protein] -> NAD+ + Palmitoyl-ACP (n-C16:0ACP) | cytosol | 1.3.1.9 | SOI_RS05605 | -
3OAS180: 3-oxoacyl-[acyl-carrier-protein] synthase (n-C18:0) | H+ + Malonyl-[acyl-carrier protein] + Palmitoyl-ACP (n-C16:0ACP) -> 3-Oxooctadecanoyl-[acyl-carrier protein] + acyl carrier protein + CO2 | cytosol | 2.3.1.41 | (SOI_RS05610 or SOI_RS18220) and SOI_RS18245 | -
3OAR180: 3-oxoacyl-[acyl-carrier-protein] reductase (n-C18:0) | 3-Oxooctadecanoyl-[acyl-carrier protein] + H+ + NADPH <-> (R)-3-Hydroxyoctadecanoyl-[acyl-carrier protein] + NADP+ | cytosol | 1.1.1.100 | SOI_RS18225 | -
3HAD180: 3-hydroxyacyl-[acyl-carrier-protein] dehydratase (n-C18:0) | (R)-3-Hydroxyoctadecanoyl-[acyl-carrier protein] -> H2O + trans-octadec-2-enoyl-[acyl-carrier protein] | cytosol | 4.2.1.59 | - | -
EAR180x: enoyl-[acyl-carrier-protein] reductase (NADH) (n-C18:0) | H+ + NADH + trans-octadec-2-enoyl-[acyl-carrier protein] -> NAD+ + Octadecanoyl-ACP (n-C18:0ACP) | cytosol | 1.3.1.9 | SOI_RS05605 | -